571.376 (emmamglass/ProbioticsAndWomensHealth): Glucosinolate biosynthesis
Organism: Klebsiella oxytoca
7 reactions and 2 genes.
The model file names no subsystems; reactions are grouped by the subsystem or pathway that their identifiers have in BiGG, VMH, KEGG or MetaCyc, so a group may be only a fragment of its pathway.
Gene identifiers with a prefix, such as kok:KONIH1_04580, appear to be sequence matches in KEGG and can belong to other species.

1. 2-(2'-methylthio)ethylmalate hydroxymutase, EC 5.4.4.-
   2-(2'-Methylthio)ethylmalate ⇌ 3-(2'-Methylthio)ethylmalate  (cytosol)
   Genes: kok:KONIH1_04580

2. 2-(3'-methylthio)heptylmalate hydroxymutase, EC 5.4.4.-
   2-(7'-Methylthio)heptylmalate ⇌ 3-(7'-Methylthio)heptylmalate  (cytosol)
   Genes: kok:KONIH1_04580

3. 2-(3'-methylthio)butylmalate hydroxymutase, EC 5.4.4.-
   2-(4'-Methylthio)butylmalate ⇌ 3-(4'-Methylthio)butylmalate  (cytosol)
   Genes: kok:KONIH1_04580

4. 2-(3'-methylthio)pentylmalate hydroxymutase, EC 5.4.4.-
   2-(5'-Methylthio)pentylmalate ⇌ 3-(5'-Methylthio)pentylmalate  (cytosol)
   Genes: kok:KONIH1_04580

5. 2-(3'-methylthio)hexylmalate hydroxymutase, EC 5.4.4.-
   2-(6'-Methylthio)hexylmalate ⇌ 3-(6'-Methylthio)hexylmalate  (cytosol)
   Genes: kok:KONIH1_04580

6. 2-(3'-methylthio)propylmalate hydroxymutase, EC 5.4.4.-
   2-(3'-Methylthio)propylmalate ⇌ 3-(3'-Methylthio)propylmalate  (cytosol)
   Genes: kok:KONIH1_04580

7. L-methionine:2-oxo-acid aminotransferase, EC 2.6.1.-, 2.6.1.88
   2-Oxo acid + L-Methionine ⇌ 4-methylthio 2-oxobutyrate + L-Amino acid  (cytosol)
   Genes: koc:AB185_28060

Genes: kok:KONIH1_04580, koc:AB185_28060